One subsystem of bin32.mdl (vicru93/Community-scale-metabolic-modelling-in-AD), a genome-scale metabolic model of an organism or community that the file does not name: 5 reactions and 12 genes.
The model file names no subsystems; reactions are grouped by the subsystem or pathway that their identifiers have in BiGG, VMH, KEGG or MetaCyc, so a group may be only a fragment of its pathway.

1. Lactose galactohydrolase, EC 3.2.1.108, 3.2.1.23
   H2O + LACT <=> D-Glucose + Galactose  (cytosol)
   Genes: bin32.fa_assembly.RAST.CDS.1647_mRNA and bin32.fa_assembly.RAST.CDS.1647 and bin32.fa_assembly.RAST.CDS.1149 and bin32.fa_assembly.RAST.CDS.1149_mRNA and bin32.fa_assembly.RAST.CDS.1636_mRNA and bin32.fa_assembly.RAST.CDS.1636

2. Amylomaltase (maltohexaose), EC 2.4.1.25
   Maltose + Maltohexaose <=> D-Glucose + Maltoheptaose  (cytosol)
   Genes: bin32.fa_assembly.RAST.CDS.472_mRNA and bin32.fa_assembly.RAST.CDS.472

3. Glycerone phosphate phosphohydrolase (alkaline optimum), EC 3.1.3.2, 3.1.3.1
   H2O + Glycerone-phosphate => Phosphate + Glycerone  (cytosol)
   Genes: bin32.fa_assembly.RAST.CDS.1522_mRNA and bin32.fa_assembly.RAST.CDS.1522

4. Maltodextrin phosphorylase (maltohexaose)
   Phosphate + Maltohexaose <=> Glucose-1-phosphate + Maltopentaose  (cytosol)
   Genes: bin32.fa_assembly.RAST.CDS.471_mRNA and bin32.fa_assembly.RAST.CDS.471

5. Maltodextrin phosphorylase (maltopentaose)
   Phosphate + Maltopentaose <=> Glucose-1-phosphate + Maltotetraose  (cytosol)
   Genes: bin32.fa_assembly.RAST.CDS.471_mRNA and bin32.fa_assembly.RAST.CDS.471

Subsystem: Alternate Carbon Metabolism